Organism: Mus musculus
Category: Metabolite Pathway / Metabolic
Propagated by homology from SMP0031747

Description
A triglyceride (TG, triacylglycerol, TAG, or triacylglyceride) is an ester derived from glycerol and three fatty acids. Triglycerides are the main constituents of body fat in humans and other animals, as well as vegetable fat. They are also present in the blood to enable the bidirectional transference of adipose fat and blood glucose from the liver, and are a major component of human skin oils (Wikipedia). De novo biosynthesis of triglycerides is also known as the phosphatidic acid pathway, and it is mainly associated with the liver and adipose tissue. All membrane-localized enzymes are coloured dark green in the image. First, dihydroxyacetone phosphate (or glycerone phosphate) from glycolysis is used by the cytosolic enzyme glycerol-3-phosphate dehydrogenase [NAD(+)] to synthesize sn-glycerol 3-phosphate. Second, the mitochondrial outer membrane enzyme glycerol-3-phosphate acyltransferase esterifies an acyl-group to the sn-1 position of sn-glycerol 3-phosphate to form 1-acyl-sn-glycerol 3-phosphate (lysophosphatidic acid or LPA). The next three steps are localized to the endoplasmic reticulum membrane. The enzyme 1-acyl-sn-glycerol-3-phosphate acyltransferase converts LPA into phosphatidic acid (1,2-diacyl-sn-glycerol 3-phosphate) by esterifying an acyl-group to the sn-2 position of the glycerol backbone. Next, magnesium-dependent phosphatidate phosphatase catalyzes the conversion of phosphatidic acid into diacylglycerol. Last, the enzyme diacylglycerol O-acyltransferase synthesizes triacylglycerol from diacylglycerol and a fatty acyl-CoA.

Reactions and transport
1. NADH + Dihydroxyacetone phosphate + Hydrogen Ion => NAD + Glycerol 3-phosphate; enzyme: Glycerol-3-phosphate dehydrogenase [NAD(+)], cytoplasmic (Gpd1)
2. Decanoyl-CoA + Glycerol 3-phosphate => Coenzyme A + LPA(10:0/0:0); enzyme: Glycerol-3-phosphate acyltransferase 1, mitochondrial (Gpam)
3. Transport: LPA(10:0/0:0) [Mitochondrial Outer Membrane] => LPA(10:0/0:0) [Endoplasmic Reticulum Membrane]
4. Tridecanoyl-CoA + LPA(10:0/0:0) => Coenzyme A + PA(10:0/13:0); enzyme: 1-acyl-sn-glycerol-3-phosphate acyltransferase beta (Agpat2)
5. Water + PA(10:0/13:0) => DG(10:0/13:0/0:0) + Phosphate; enzyme: Phosphatidate phosphatase LPIN1 (Lpin1)
6. DG(10:0/13:0/0:0) + Isononadecanoyl-CoA => Coenzyme A + TG(10:0/13:0/i-19:0); enzyme: Diacylglycerol O-acyltransferase 1 (Dgat1)

Linked pathways
Glycolysis via Dihydroxyacetone phosphate

Proteins
Diacylglycerol O-acyltransferase 1 (Dgat1, Q9Z2A7); Glycerol-3-phosphate acyltransferase 1, mitochondrial (Gpam, Q61586); Phosphatidate phosphatase LPIN1 (Lpin1, Q91ZP3); 1-acyl-sn-glycerol-3-phosphate acyltransferase beta (Agpat2, Q8K3K7); Glycerol-3-phosphate dehydrogenase [NAD(+)], cytoplasmic (Gpd1, P13707)

Metabolites
Coenzyme A; DG(10:0/13:0/0:0); Decanoyl-CoA; Dihydroxyacetone phosphate; Glycerol 3-phosphate; Hydrogen Ion; Isononadecanoyl-CoA; LPA(10:0/0:0); NAD; NADH; PA(10:0/13:0); Phosphate; TG(10:0/13:0/i-19:0); Tridecanoyl-CoA; Water

References
PMID 8944226, PMID 3027100, PMID 3755721, PMID 3015943, PMID 11792863, PMID 11138012, PMID 16141072

Pathway: De Novo Triacylglycerol Biosynthesis TG(10:0/13:0/i-19:0) (SMP0101286, PW102326)